One subsystem of Model Exported from COBRA Toolbox (Ampholyt/ppa-yli-comparison), a genome-scale metabolic model of Yarrowia lipolytica CLIB122: 14 reactions and 17 genes.

- 4_Aminobutanal + H2O + NAD+ -> 4_Aminobutanoate + 2 H + Nicotinamide adenine dinucleotide reduced in the mitochondrion. Aminobutyraldehyde dehydrogenase mitochondrial (EC 1.2.1.-, 1.2.1.19, 1.2.1.3), encoded by YALI0C03025g.
- N_Acetylputrescine + H2O + O2 -> Hydrogen_peroxide + N4_Acetylaminobutanal + Ammonium in the cytoplasm. N acetylputrescine oxygen oxireductase deaminating (EC 1.4.3.4), no gene assigned.
- 2 Reduced_glutathione + Hydrogen_peroxide <-> Oxidized_glutathione + 2 H2O in the cytoplasm. glutathione peridoxase, encoded by YALI0E02310g.
- Oxidized_glutathione + H + Nicotinamide adenine dinucleotide phosphate reduced -> 2 Reduced_glutathione + NADP+ in the cytoplasm. glutathione oxidoreductase, encoded by YALI0E18029g.
- L_Alanine + Reduced_glutathione -> Cys_Gly + 5 L Glutamyl L alanine in the cytoplasm. g glutamyltransferase (EC 2.3.2.2), encoded by YALI0C11363g and YALI0C20669g.
- H2O + N4_Acetylaminobutanal + NAD+ -> 4_Acetamidobutanoate + 2 H + Nicotinamide adenine dinucleotide reduced in the cytoplasm. N4 AcetylaminobutanalNAD oxidoreductase (EC 1.2.1.3), encoded by YALI0B01298g and YALI0C03025g and YALI0E00264g and YALI0F23793g.
- 4_Acetamidobutanoate + H2O -> 4_Aminobutanoate + Acetate in the cytoplasm. 4 acetamidobutyrate deacetylase (EC 3.5.1.63), no gene assigned.
- Glycylpeptide + Tetradecanoyl CoA n C140CoA -> Coenzyme_A + N_Tetradecanoylglycylpeptide in the cytoplasm. glycylpeptide N tetradecanoyltransferase (EC 2.3.1.97), encoded by YALI0E01078g.
- H2O + L_Lactaldehyde + NAD+ -> 2 H + L_Lactate + Nicotinamide adenine dinucleotide reduced in the mitochondrion. lactaldehyde dehydrogenase mitochondrial (EC 1.2.1.22), encoded by YALI0C03025g.
- alpha_Aminopropiononitrile + 2 H2O -> L_Alanine + Ammonium in the cytoplasm. nitrilase (EC 3.5.5.1), encoded by YALI0B07359g or YALI0F29139g.
- gamma Amino gamma cyanobutanoate + 2 H2O -> L_Glutamate + Ammonium in the cytoplasm. nitrilase (EC 3.5.5.1), encoded by YALI0B07359g or YALI0F29139g.
- ATP + L_Cysteine + L_Glutamate -> ADP + gamma L Glutamyl L cysteine + H + Phosphate in the cytoplasm. gamma glutamylcysteine synthetase (EC 6.3.2.2), encoded by YALI0E30129g.
- ATP + gamma L Glutamyl L cysteine + Glycine -> ADP + Reduced_glutathione + H + Phosphate in the cytoplasm. glutathione synthetase (EC 6.3.2.3), encoded by YALI0C17831g.
- Acetyl_CoA + peptide -> Nalpha_Acetylpeptide + Coenzyme_A + H in the cytoplasm. Peptide alpha N acetyltransferase (EC 2.3.1.88), encoded by YALI0B05742g or YALI0C11539g or YALI0D13860g or YALI0F12221g.

Genes: YALI0C03025g, YALI0E01078g, YALI0E30129g, YALI0E18029g, YALI0E02310g, YALI0C17831g, YALI0C11363g, YALI0C20669g, YALI0B01298g, YALI0E00264g, YALI0F23793g, YALI0B07359g, YALI0F29139g, YALI0B05742g, YALI0C11539g, YALI0D13860g, YALI0F12221g

Subsystem: Other Amino Acid Metabolism